NT5042 (franciscozorrilla/melanie_screen_GEMs): Alternate Carbon Metabolism
Organism: an organism or community that the file does not name
80 reactions and 70 genes.
The model file names no subsystems; reactions are grouped by the subsystem or pathway that their identifiers have in BiGG, VMH, KEGG or MetaCyc, so a group may be only a fragment of its pathway.

reaction | equation | compartment | EC | gene rule | PMID
5DGLCNR: 5-dehydro-D-gluconate reductase | 5-Dehydro-D-gluconate + H+ + NADPH ⇌ D-Gluconate + NADP+ | cytosol | 1.1.1.69 | NC_014334_2_479 | -
GNK: Gluconokinase | ATP + D-Gluconate → 6-Phospho-D-gluconate + ADP + H+ | cytosol | 2.7.1.12 | NC_014334_2_252 | -
A5PISO: Arabinose-5-phosphate isomerase | D-Ribulose 5-phosphate ⇌ D-Arabinose 5-phosphate | cytosol | 5.3.1.13 | NC_014334_2_2465 | -
AB6PGH: Arbutin 6-phosphate glucohydrolase | Arbutin 6-phosphate + H2O → D-Glucose 6-phosphate + Hydroquinone | cytosol | 3.2.1.86 | NC_014334_2_1619 or NC_014334_2_1963 | -
PGMT: Phosphoglucomutase | D-Glucose 1-phosphate ⇌ D-Glucose 6-phosphate | cytosol | 5.4.2.5 | NC_014334_2_1060 or NC_014334_2_874 | -
ACACCT: Acetyl-CoA:acetoacetyl-CoA transferase | Acetoacetate + Acetyl-CoA → Acetoacetyl-CoA + Acetate | cytosol | 2.8.3.8 | - | -
ACM6PH: N-acetylmuramate 6-phosphate hydrolase | N-acetylmuramate 6-phosphate + H2O → N-Acetyl-D-glucosamine 6-phosphate + D-Lactate | cytosol | 4.2.1.126 | NC_014334_2_115 | -
AGDC: N-acetylglucosamine-6-phosphate deacetylase | N-Acetyl-D-glucosamine 6-phosphate + H2O → Acetate + D-Glucosamine 6-phosphate | cytosol | 3.5.1.25 | NC_014334_2_1646 | -
G6PDA: Glucosamine-6-phosphate deaminase | D-Glucosamine 6-phosphate + H2O → D-Fructose 6-phosphate + Ammonium | cytosol | 3.5.99.6 | NC_014334_2_2646 | -
F6PP: D-fructose 6-phosphate phosphatase | D-Fructose 6-phosphate + H2O → D-Fructose + Phosphate | cytosol | - | NC_014334_2_2621 | -
HEX7: Hexokinase (D-fructose:ATP) | ATP + D-Fructose → ADP + D-Fructose 6-phosphate + H+ | cytosol | 2.7.1.4 | NC_014334_2_1870 | -
M1PD: Mannitol-1-phosphate 5-dehydrogenase | D-Mannitol 1-phosphate + NAD+ ⇌ D-Fructose 6-phosphate + H+ + NADH | cytosol | 1.1.1.17 | NC_014334_2_2642 or NC_014334_2_392 | -
MAN6PI: Mannose-6-phosphate isomerase | D-Mannose 6-phosphate ⇌ D-Fructose 6-phosphate | cytosol | 5.3.1.8 | NC_014334_2_297 | -
SBTPD: Sorbitol-6-phosphate dehydrogenase | NAD+ + D-Sorbitol 6-phosphate ⇌ D-Fructose 6-phosphate + H+ + NADH | cytosol | 1.1.1.140 | NC_014334_2_2517 | -
AMANAPEr: N-acetylmannosamine 6-phosphate epimerase | N-Acetyl-D-mannosamine 6-phosphate ⇌ N-Acetyl-D-glucosamine 6-phosphate | cytosol | 5.1.3.9 | - | -
ALCD19: Alcohol dehydrogenase (glycerol) | D-Glyceraldehyde + H+ + NADH ⇌ Glycerol + NAD+ | cytosol | 1.1.1.72 | NC_014334_2_1902 | -
GLYCDx: Glycerol dehydrogenase | Glycerol + NAD+ → Dihydroxyacetone + H+ + NADH | cytosol | 1.1.1.6 | NC_014334_2_2654 | -
DHAPT: Dihydroxyacetone phosphotransferase | Dihydroxyacetone + Phosphoenolpyruvate → Dihydroxyacetone phosphate + Pyruvate | cytosol | 2.7.1.121 | NC_014334_2_428 and NC_014334_2_429 | -
G3PD2: Glycerol-3-phosphate dehydrogenase (NADP) | Glycerol 3-phosphate + NADP+ ⇌ Dihydroxyacetone phosphate + H+ + NADPH | cytosol | 1.1.1.94 | NC_014334_2_801 | -
RMPA: Rhamnulose-1-phosphate aldolase | L-Rhamnulose 1-phosphate ⇌ Dihydroxyacetone phosphate + L-Lactaldehyde | cytosol | 4.1.2.19 | - | -
TGBPA: Tagatose-bisphosphate aldolase | D-Tagatose 1,6-biphosphate ⇌ Dihydroxyacetone phosphate + Glyceraldehyde 3-phosphate | cytosol | 4.1.2.40 | NC_014334_2_180 or NC_014334_2_2516 or NC_014334_2_570 | -
DDPGALA: 2-dehydro-3-deoxy-6-phosphogalactonate aldolase | 2-Dehydro-3-deoxy-D-galactonate 6-phosphate ⇌ Glyceraldehyde 3-phosphate + Pyruvate | cytosol | 4.1.2.55 | NC_014334_2_2399 | -
LCADi: Lactaldehyde dehydrogenase | H2O + L-Lactaldehyde + NAD+ → 2 H+ + L-Lactate + NADH | cytosol | 1.2.1.22 | NC_014334_2_2187 | -
GLYK: Glycerol kinase | ATP + Glycerol → ADP + Glycerol 3-phosphate + H+ | cytosol | 2.7.1.30 | NC_014334_2_2393 or NC_014334_2_555 | -
G3PT: Glycerol-3-phosphatase | Glycerol 3-phosphate + H2O → Glycerol + Phosphate | cytosol | 3.1.3.21 | NC_014334_2_2621 | -
AMANK: N-acetyl-D-mannosamine kinase | N-Acetyl-D-mannosamine + ATP → N-Acetyl-D-mannosamine 6-phosphate + ADP + H+ | cytosol | 2.7.1.60 | NC_014334_2_799 | -
ARABDI: L-fucose isomerase | D Arabinose ⇌ D-Ribulose | cytosol | 5.3.1.3 | NC_014334_2_2010 | -
ASCBPL: L-ascorbate 6-phosphate lactonase | L-ascorbate-6-phosphate + H2O → 3-keto-L-gulonate-6-phosphate + H+ | cytosol | 3.1.1.- | NC_014334_2_2496 | -
KG6PDC: 3-keto-L-gulonate 6-phosphate decarboxylase | 3-keto-L-gulonate-6-phosphate + H+ → CO2 + L-Xylulose 5-phosphate | cytosol | 4.1.1.85 | NC_014334_2_2492 | -
X5PL3E: L-xylulose 5-phosphate 3-epimerase | L-Xylulose 5-phosphate → L-Ribulose 5-phosphate | cytosol | 5.1.3.22 | NC_014334_2_2490 | -
RBP4E: L-ribulose-phosphate 4-epimerase | L-Ribulose 5-phosphate ⇌ D-Xylulose 5-phosphate | cytosol | 5.1.3.4 | NC_014334_2_2409 or NC_014334_2_2488 | -
BGLA1: 6-phospho-beta-glucosidase | H2O + 6pgg c → D-Glucose 6-phosphate + D-Glucose | cytosol | - | NC_014334_2_1619 | -
BUTAFDOR: Butyraldehyde:ferredoxin oxidoreductase | Butanal + H2O + Ferredoxin (oxidized form 4:2) ⇌ Butyrate (n-C4:0) + 3 H+ + Ferredoxin (reduced form 4:2) | cytosol | - | - | -
VOR1b: 4-methyl-2-oxopentaoate dehydrogenase (ferredoxin) | 4-Methyl-2-oxopentanoate + CoA + Ferredoxin (oxidized form 4:2) ⇌ CO2 + H+ + Isovaleryl-CoA + Ferredoxin (reduced form 4:2) | cytosol | - | - | -
DDGLK: 2-dehydro-3-deoxygluconokinase | 2-Dehydro-3-deoxy-D-gluconate + ATP → 2-Dehydro-3-deoxy-D-gluconate 6-phosphate + ADP + H+ | cytosol | 2.7.1.45 | NC_014334_2_2432 | -
DHEDAA: 2,4-dihydroxyhept-2-ene-1,7-dioic acid aldolase | 2,4-Dihydroxyhept-2-enedioate → Pyruvate + Succinic semialdehyde | cytosol | 4.1.2.52 | - | -
DRBK: Deoxyribokinase | ATP + Deoxyribose → 2-Deoxy-D-ribose 5-phosphate + ADP + H+ | cytosol | 2.7.1.15 | NC_014334_2_342 | -
DRPA: Deoxyribose-phosphate aldolase | 2-Deoxy-D-ribose 5-phosphate → Acetaldehyde + Glyceraldehyde 3-phosphate | cytosol | 4.1.2.4 | NC_014334_2_284 | -
PPM2: Phosphopentomutase 2 (deoxyribose) | 2-Deoxy-D-ribose 1-phosphate ⇌ 2-Deoxy-D-ribose 5-phosphate | cytosol | 5.4.2.7 | NC_014334_2_285 | -
FFSD: Beta-fructofuranosidase | H2O + Sucrose 6-phosphate → D-Fructose + D-Glucose 6-phosphate | cytosol | 3.2.1.26 | NC_014334_2_1885 | -
FRUK: Fructose-1-phosphate kinase | ATP + D-Fructose 1-phosphate → ADP + D-Fructose 1,6-bisphosphate + H+ | cytosol | 2.7.1.56 | NC_014334_2_1209 | -
G2PP: Glycerol-2-phosphate phosphatase | Glycerol 2-phosphate + H2O → Glycerol + Phosphate | cytosol | 3.1.3.19 | - | -
GALCTND: Galactonate dehydratase | D-Galactonate → 2-Dehydro-3-deoxy-D-galactonate + H2O | cytosol | 4.2.1.6 | NC_014334_2_2395 or NC_014334_2_2399 | -
DDGALK: 2-dehydro-3-deoxygalactonokinase | 2-Dehydro-3-deoxy-D-galactonate + ATP → 2-Dehydro-3-deoxy-D-galactonate 6-phosphate + ADP + H+ | cytosol | 2.7.1.58 | - | -
GALS3: A-galactosidase (melibiose) | H2O + Melibiose → D-Galactose + D-Glucose | cytosol | 3.2.1.22 | NC_014334_2_1863 or NC_014334_2_414 or NC_014334_2_832 or NC_014334_2_894 | -
GALKr: Galactokinase | ATP + D-Galactose ⇌ ADP + Alpha-D-Galactose 1-phosphate + H+ | cytosol | 2.7.1.6 | NC_014334_2_557 | -
GLTPD: Galactitol-1-phosphate dehydrogenase | Galactitol 1-phosphate + NAD+ ⇌ H+ + NADH + D-Tagatose 6-phosphate | cytosol | 1.1.1.251, 1.1.1. | NC_014334_2_2521 | -
PFK_2: Phosphofructokinase | ATP + D-Tagatose 6-phosphate → ADP + H+ + D-Tagatose 1,6-biphosphate | cytosol | 2.7.1.56 | NC_014334_2_1223 or NC_014334_2_180 or NC_014334_2_569 | -
HOPNTAL: 4-hydroxy-2-oxopentanoate aldolase | 4-Hydroxy-2-oxopentanoate → Acetaldehyde + Pyruvate | cytosol | 4.1.3.39 | - | -
HPYRRx: Hydroxypyruvate reductase (NADH) | H+ + Hydroxypyruvate + NADH → (R)-Glycerate + NAD+ | cytosol | 1.1.1.81 | NC_014334_2_210 | -
INOSR: Ketoinositol reductase | Myo-Inositol + NADP+ ⇌ H+ + NADPH + 2-Inosose | cytosol | - | NC_014334_2_246 | -
LACZ: B-galactosidase | H2O + Lactose → D-Galactose + D-Glucose | cytosol | 3.2.1.23 | - | -
MLTG5: Maltodextrin glucosidase (maltoheptaose) | H2O + Maltoheptaose → D-Glucose + Maltohexaose | cytosol | 3.2.1.20 | NC_014334_2_1803 or NC_014334_2_2415 or NC_014334_2_414 or NC_014334_2_832 | -
MLTG4: Maltodextrin glucosidase (maltohexaose) | H2O + Maltohexaose → D-Glucose + Maltopentaose | cytosol | 3.2.1.20 | NC_014334_2_1803 or NC_014334_2_2415 or NC_014334_2_414 or NC_014334_2_832 | -
MLTG3: Maltodextrin glucosidase (maltopentaose) | H2O + Maltopentaose → D-Glucose + Maltotetraose | cytosol | 3.2.1.74 | NC_014334_2_1803 or NC_014334_2_2415 or NC_014334_2_414 or NC_014334_2_832 | -
MLTG2: Maltodextrin glucosidase (maltotetraose) | H2O + Maltotetraose → D-Glucose + Maltotriose | cytosol | - | NC_014334_2_1803 or NC_014334_2_2415 or NC_014334_2_414 or NC_014334_2_832 | -
MLTG1: Maltodextrin glucosidase (maltotriose) | H2O + Maltotriose → D-Glucose + Maltose | cytosol | 3.2.1.20 | NC_014334_2_1803 or NC_014334_2_2415 or NC_014334_2_414 or NC_014334_2_832 | -
MTI: Maltose trehalose isomerase | Trehalose ⇌ Maltose | cytosol | 5.4.99.16 | NC_014334_2_369 | -
MLTP3: Maltodextrin phosphorylase (maltoheptaose) | Maltoheptaose + Phosphate ⇌ D-Glucose 1-phosphate + Maltohexaose | cytosol | 2.4.1.1 | - | -
OBTFL: 2-Oxobutanoate formate lyase | 2-Oxobutanoate + CoA → Formate + Propanoyl-CoA | cytosol | 2.3.1.54 | NC_014334_2_1268 or NC_014334_2_1269 or (NC_014334_2_1268 and NC_014334_2_1269) | -
PTA2: Phosphate acetyltransferase | Phosphate + Propanoyl-CoA → CoA + Propanoyl phosphate | cytosol | 2.3.1.8 | NC_014334_2_851 | -
PPAKr: Propionate kinase | ADP + Propanoyl phosphate ⇌ ATP + Propionate (n-C3:0) | cytosol | 2.7.2.15 | NC_014334_2_177 | -
PGLYCP: Phosphoglycolate phosphatase | 2-Phosphoglycolate + H2O → Glycolate + Phosphate | cytosol | 3.1.3.18 | NC_014334_2_387 or NC_014334_2_574 or NC_014334_2_646 | -
GLYCTO2: Glycolate oxidase | Glycolate + Ubiquinone-8 → Glyoxylate + Ubiquinol-8 | cytosol | - | NC_014334_2_2085 | -
GLYCTO3: Glycolate oxidase | Glycolate + Menaquinone 8 → Glyoxylate + Menaquinol 8 | cytosol | - | NC_014334_2_2085 | -
GLYCTO4: Glycolate oxidase | 2-Demethylmenaquinone 8 + Glycolate → 2-Demethylmenaquinol 8 + Glyoxylate | cytosol | - | NC_014334_2_2085 | -
PMANM: Phosphomannomutase | D-Mannose 1-phosphate ⇌ D-Mannose 6-phosphate | cytosol | 5.4.2.8 | NC_014334_2_803 | -
MN6PP: Mannose 6-phosphate phosphatase | H2O + D-Mannose 6-phosphate → D-Mannose + Phosphate | cytosol | - | NC_014334_2_2621 or NC_014334_2_709 | -
PPDD: Propanediol dehydratase | (S)-Propane-1,2-diol → H2O + Propanal | cytosol | 4.2.1.28 | - | -
PPM: Phosphopentomutase | Alpha-D-Ribose 1-phosphate ⇌ Alpha-D-Ribose 5-phosphate | cytosol | 5.4.2, 5.4.2.2, 5.4.2.7 | NC_014334_2_285 | -
R5PP: Ribose 5-phosphate phosphatase | H2O + Alpha-D-Ribose 5-phosphate → Phosphate + D-Ribose | cytosol | - | NC_014334_2_2621 | -
RBK: Ribokinase | ATP + D-Ribose → ADP + H+ + Alpha-D-Ribose 5-phosphate | cytosol | 2.7.1.15 | NC_014334_2_342 | -
RMI: L-rhamnose isomerase | L-Rhamnose ⇌ L-Rhamnulose | cytosol | 5.3.1.14 | - | -
RMK: Rhamnulokinase | ATP + L-Rhamnulose → ADP + H+ + L-Rhamnulose 1-phosphate | cytosol | 2.7.1.5 | - | -
SUCR: Sucrose hydrolyzing enzyme | H2O + Sucrose → D-Fructose + D-Glucose | cytosol | 3.2.1.48 | NC_014334_2_1885 or NC_014334_2_2415 | -
TRE6PH: Trehalose-6-phosphate hydrolase | H2O + Alpha,alpha'-Trehalose 6-phosphate → D-Glucose 6-phosphate + D-Glucose | cytosol | 3.2.1.93 | NC_014334_2_2415 or NC_014334_2_416 or NC_014334_2_836 | -
TREHpp: Alpha,alpha-trehalase (periplasm) | H2O + Trehalose → 2 D-Glucose | periplasm | 3.2.1.28 | - | -
UDPG4E: UDPglucose 4-epimerase | UDPglucose ⇌ UDPgalactose | cytosol | 5.1.3.2 | NC_014334_2_1787 or NC_014334_2_558 | -
XYLI1: Xylose isomerase | D-Xylose ⇌ D-Xylulose | cytosol | 5.3.1.5 | - | -
XYLK: Xylulokinase | ATP + D-Xylulose → ADP + H+ + D-Xylulose 5-phosphate | cytosol | 2.7.1.17 | NC_014334_2_179 | -

Genes: NC_014334_2_479, NC_014334_2_2465, NC_014334_2_1619, NC_014334_2_1963, NC_014334_2_115, NC_014334_2_1646, NC_014334_2_1902, NC_014334_2_799, NC_014334_2_2010, NC_014334_2_2496, NC_014334_2_2432, NC_014334_2_2399, NC_014334_2_428, NC_014334_2_429, NC_014334_2_342, NC_014334_2_284, NC_014334_2_2621, NC_014334_2_1885, NC_014334_2_1209, NC_014334_2_801, NC_014334_2_2646, NC_014334_2_2395, NC_014334_2_557, NC_014334_2_1863, NC_014334_2_414, NC_014334_2_832, NC_014334_2_894, NC_014334_2_2521, NC_014334_2_2654, NC_014334_2_2085, NC_014334_2_2393, NC_014334_2_555, NC_014334_2_252, NC_014334_2_1870, NC_014334_2_210, NC_014334_2_246, NC_014334_2_2492, NC_014334_2_2187, NC_014334_2_2642, NC_014334_2_392, NC_014334_2_297, NC_014334_2_1803, NC_014334_2_2415, NC_014334_2_709, NC_014334_2_369, NC_014334_2_1268, NC_014334_2_1269, NC_014334_2_1223, NC_014334_2_180, NC_014334_2_569, NC_014334_2_387, NC_014334_2_574, NC_014334_2_646, NC_014334_2_1060, NC_014334_2_874, NC_014334_2_803, NC_014334_2_177, NC_014334_2_285, NC_014334_2_851, NC_014334_2_2409, NC_014334_2_2488, NC_014334_2_2517, NC_014334_2_2516, NC_014334_2_570, NC_014334_2_416, NC_014334_2_836, NC_014334_2_1787, NC_014334_2_558, NC_014334_2_2490, NC_014334_2_179